A KEGG organism pathway
Organism: Limimaricola variabilis (Prokaryotes > Bacteria > Alphaproteobacteria > Limimaricola) (part 2 of 2)
The steps and any description are KEGG's general ones. This genome's genes are matched to them by orthology.

[Further reactions]
- Pyruvate <=> Acetyl-CoA. Pyruvate + CoA + NAD+ <=> Acetyl-CoA + CO2 + NADH + H+ (R00209, EC 1.2.1.104). Catalysed by pyruvate dehydrogenase E1 component subunit alpha: pdhA (T8T21_02895); pyruvate dehydrogenase E1 component subunit beta: T8T21_02890; dihydrolipoyl dehydrogenase: lpdA (T8T21_01065), lpdA (T8T21_09500); pyruvate dehydrogenase E2 component (dihydrolipoyllysine-residue acetyltransferase): T8T21_02885.
- Succinate semialdehyde <=> Succinate. Succinate semialdehyde + NAD+ + H2O <=> Succinate + NADH + H+ (R00713, EC 1.2.1.16). Catalysed by succinate-semialdehyde dehydrogenase / glutarate-semialdehyde dehydrogenase: T8T21_09610.
- Succinate semialdehyde <=> Succinate. Succinate semialdehyde + NADP+ + H2O <=> Succinate + NADPH + H+ (R00714, EC 1.2.1.16, 1.2.1.79). Catalysed by succinate-semialdehyde dehydrogenase / glutarate-semialdehyde dehydrogenase: T8T21_09610.
- (S)-3-Hydroxybutanoyl-CoA <=> Acetoacetyl-CoA. (S)-3-Hydroxybutanoyl-CoA + NADP+ <=> Acetoacetyl-CoA + NADPH + H+ (R01976, EC 1.1.1.157). Catalysed by 3-hydroxybutyryl-CoA dehydrogenase: T8T21_13305, T8T21_19980.
- 4-Methylcatechol <=> 3-Methyl-cis,cis-hexadienedioate. 4-Methylcatechol + Oxygen <=> 3-Methyl-cis,cis-hexadienedioate (R05299, EC 1.13.11.1). Catalysed by catechol 1,2-dioxygenase: T8T21_16960.
- 3-Methyl-cis,cis-hexadienedioate <=> 3-Methylmuconolactone (R09229, EC 5.5.1.1). Catalysed by muconate cycloisomerase: T8T21_16905.
- Adipyl-CoA <=> 5-Carboxy-2-pentenoyl-CoA. Adipyl-CoA + FAD <=> 5-Carboxy-2-pentenoyl-CoA + FADH2 (R06943, EC 1.3.99.-). Catalysed by acyl-CoA dehydrogenase: T8T21_18055.
- L-Glutamate <=> L-Glutamine. 2 L-Glutamate + NADP+ <=> L-Glutamine + 2-Oxoglutarate + NADPH + H+ (R00114, EC 1.4.1.13). Catalysed by glutamate synthase (NADPH) large chain: gltB; glutamate synthase (NADPH) small chain: T8T21_10760.
- L-Glutamate <=> 2-Oxoglutarate. L-Glutamate + NAD+ + H2O <=> 2-Oxoglutarate + Ammonia + NADH + H+ (R00243, EC 1.4.1.3). Catalysed by glutamate dehydrogenase (NAD(P)+): T8T21_14040.
- 2-Oxoglutarate <=> Succinyl-CoA. 2-Oxoglutarate + CoA + NAD+ <=> Succinyl-CoA + CO2 + NADH + H+ (R08549, EC 1.2.1.105). Catalysed by 2-oxoglutarate dehydrogenase E1 component: T8T21_09475; dihydrolipoyl dehydrogenase: lpdA; 2-oxoglutarate dehydrogenase E2 component (dihydrolipoamide succinyltransferase): odhB (T8T21_09480).
- 4-Aminobutanoate <=> Succinate semialdehyde. 4-Aminobutanoate + Pyruvate <=> Succinate semialdehyde + L-Alanine (R10178, EC 2.6.1.96). Catalysed by 4-aminobutyrate---pyruvate transaminase: T8T21_16570.
- L-Glutamate <=> L-Glutamyl-tRNA(Glu). tRNA(Glu) + L-Glutamate + ATP <=> L-Glutamyl-tRNA(Glu) + Diphosphate + AMP (R05578, EC 6.1.1.17). Catalysed by glutamyl-tRNA synthetase: gltX (T8T21_01235), gltX (T8T21_15305).
- 5-Aminolevulinate <=> Porphobilinogen. 2 5-Aminolevulinate <=> Porphobilinogen + 2 H2O (R00036, EC 4.2.1.24). Catalysed by porphobilinogen synthase: hemB (T8T21_04365).
- Porphobilinogen <=> Hydroxymethylbilane. 4 Porphobilinogen + H2O <=> Hydroxymethylbilane + 4 Ammonia (R00084, EC 2.5.1.61). Catalysed by hydroxymethylbilane synthase: hemC (T8T21_13495).
- Hydroxymethylbilane <=> Uroporphyrinogen III. Hydroxymethylbilane <=> Uroporphyrinogen III + H2O (R03165, EC 4.2.1.75). Catalysed by uroporphyrinogen-III synthase: T8T21_11120.
- Uroporphyrinogen III <=> Precorrin 2. 2 S-Adenosyl-L-methionine + Uroporphyrinogen III <=> 2 S-Adenosyl-L-homocysteine + Precorrin 2 (R03194, EC 2.1.1.107). Catalysed by uroporphyrin-III C-methyltransferase / precorrin-2 dehydrogenase / sirohydrochlorin ferrochelatase: T8T21_00515; uroporphyrin-III C-methyltransferase: cobA (T8T21_05125).
- Precorrin 2 <=> Sirohydrochlorin. Precorrin 2 + NAD+ <=> Sirohydrochlorin + NADH + H+ (R03947, EC 1.3.1.76). Catalysed by uroporphyrin-III C-methyltransferase / precorrin-2 dehydrogenase / sirohydrochlorin ferrochelatase: T8T21_00515.
- Isocitrate <=> Glyoxylate. Isocitrate <=> Succinate + Glyoxylate (R00479, EC 4.1.3.1). Catalysed by isocitrate/methylisocitrate lyase: T8T21_19300.
- 3-Phospho-D-glycerate <=> 3-Phosphonooxypyruvate. 3-Phospho-D-glycerate + NAD+ <=> 3-Phosphonooxypyruvate + NADH + H+ (R01513, EC 1.1.1.95). Catalysed by D-3-phosphoglycerate dehydrogenase / 2-oxoglutarate reductase: serA (T8T21_11670).
- D-Ribose 5-phosphate <=> 5-Phospho-alpha-D-ribose 1-diphosphate. ATP + D-Ribose 5-phosphate <=> AMP + 5-Phospho-alpha-D-ribose 1-diphosphate (R01049, EC 2.7.6.1). Catalysed by ribose-phosphate pyrophosphokinase: T8T21_13770.
- D-Lysine <=> 6-Amino-2-oxohexanoate. D-Lysine + 2-Oxo acid <=> 6-Amino-2-oxohexanoate + D-Amino acid (R02851, EC 2.6.1.21). Catalysed by D-alanine transaminase: T8T21_13190.
- L-Serine <=> O-Acetyl-L-serine. L-Serine + Acetyl-CoA <=> O-Acetyl-L-serine + CoA (R00586, EC 2.3.1.30). Catalysed by serine O-acetyltransferase: cysE (T8T21_02870).
- Hydrogen sulfide + O-Acetyl-L-serine <=> Acetate + L-Cysteine. O-Acetyl-L-serine + Hydrogen sulfide <=> L-Cysteine + Acetate (R00897, EC 2.5.1.47). Catalysed by cysteine synthase: T8T21_01510.
- L-Serine <=> 5,10-Methylenetetrahydromethanopterin. L-Serine + 5,6,7,8-Tetrahydromethanopterin <=> 5,10-Methylenetetrahydromethanopterin + Glycine + H2O (R09099, EC 2.1.2.1). Catalysed by glycine hydroxymethyltransferase: glyA.
- 2-Phospho-D-glycerate <=> 3-Phospho-D-glycerate (R01518, EC 5.4.2.12). Catalysed by 2,3-bisphosphoglycerate-independent phosphoglycerate mutase: gpmI (T8T21_11555).
- alpha-D-Glucose 6-phosphate <=> beta-D-Fructose 6-phosphate (R02740, EC 5.3.1.9). Catalysed by glucose-6-phosphate isomerase: pgi.
- Toluate <=> cis-1,2-Dihydroxy-4-methylcyclohexa-3,5-diene-1-carboxylate. Toluate + Oxygen + NADPH + H+ <=> cis-1,2-Dihydroxy-4-methylcyclohexa-3,5-diene-1-carboxylate + NADP+ (R05291, EC 1.14.12.-). Catalysed by benzoate/toluate 1,2-dioxygenase subunit alpha: benA; benzoate/toluate 1,2-dioxygenase subunit beta: benB; benzoate/toluate 1,2-dioxygenase reductase component: benC.
- cis-1,2-Dihydroxy-4-methylcyclohexa-3,5-diene-1-carboxylate <=> 4-Methylcatechol. cis-1,2-Dihydroxy-4-methylcyclohexa-3,5-diene-1-carboxylate + NADP+ <=> 4-Methylcatechol + CO2 + NADPH + H+ (R05293, EC 1.3.1.67). Catalysed by dihydroxycyclohexadiene carboxylate dehydrogenase: benD.
- Homogentisate <=> 4-Maleylacetoacetate. Homogentisate + Oxygen <=> 4-Maleylacetoacetate (R02519, EC 1.13.11.5). Catalysed by homogentisate 1,2-dioxygenase: hmgA (T8T21_16385).
- 3-Fumarylpyruvate <=> Fumarate + Pyruvate. 3-Fumarylpyruvate + H2O <=> Fumarate + Pyruvate (R01085, EC 3.7.1.20). Catalysed by fumarylpyruvate hydrolase: T8T21_13445.
- 3,4-Dihydroxybenzoate <=> 3-Carboxy-cis,cis-muconate. 3,4-Dihydroxybenzoate + Oxygen <=> 3-Carboxy-cis,cis-muconate (R01631, EC 1.13.11.3). Catalysed by protocatechuate 3,4-dioxygenase, alpha subunit: pcaG (T8T21_16755), pcaG (T8T21_19440); protocatechuate 3,4-dioxygenase, beta subunit: pcaH (T8T21_16750), pcaH (T8T21_19435).
- Formate <=> CO2. Formate + NAD+ <=> H+ + CO2 + NADH (R00519, EC 1.17.1.9). Catalysed by formate dehydrogenase major subunit: fdhF (T8T21_15640); formate dehydrogenase iron-sulfur subunit: T8T21_15645; formate dehydrogenase subunit delta: T8T21_15630; formate dehydrogenase subunit gamma: T8T21_15650.
- 4-Hydroxybenzoate <=> 3,4-Dihydroxybenzoate. 4-Hydroxybenzoate + Oxygen + NADPH + H+ <=> 3,4-Dihydroxybenzoate + NADP+ + H2O (R01298, EC 1.14.13.2). Catalysed by p-hydroxybenzoate 3-monooxygenase: pobA (T8T21_16740).
- 4-Hydroxybenzoate <=> 4-Hydroxybenzoyl-CoA. 4-Hydroxybenzoyl-CoA + H2O <=> 4-Hydroxybenzoate + CoA (R01301, EC 3.1.2.23). Catalysed by 4-hydroxybenzoyl-CoA thioesterase: T8T21_01635.
- Benzoate <=> (1R,6S)-1,6-Dihydroxycyclohexa-2,4-diene-1-carboxylate. Benzoate + NADPH + H+ + Oxygen <=> (1R,6S)-1,6-Dihydroxycyclohexa-2,4-diene-1-carboxylate + NADP+ (R05622, EC 1.14.12.10). Catalysed by benzoate/toluate 1,2-dioxygenase subunit alpha: benA; benzoate/toluate 1,2-dioxygenase subunit beta: benB; benzoate/toluate 1,2-dioxygenase reductase component: benC.
- 2,3-Dihydroxytoluene <=> 2-Hydroxy-6-keto-2,4-heptadienoate. 2,3-Dihydroxytoluene + Oxygen <=> 2-Hydroxy-6-keto-2,4-heptadienoate (R04089, EC 1.13.11.2). Catalysed by catechol 2,3-dioxygenase: T8T21_18680.
- S-(Hydroxymethyl)glutathione <=> S-Formylglutathione. S-(Hydroxymethyl)glutathione + NAD+ <=> S-Formylglutathione + NADH + H+ (R06983, EC 1.1.1.284). Catalysed by S-(hydroxymethyl)glutathione dehydrogenase / alcohol dehydrogenase: T8T21_11835.
- S-Formylglutathione <=> Formate. S-Formylglutathione + H2O <=> Formate + Glutathione (R00527, EC 3.1.2.12). Catalysed by S-formylglutathione hydrolase: fghA (T8T21_11865).
- D-Gluconic acid <=> 6-Phospho-D-gluconate. ATP + D-Gluconic acid <=> ADP + 6-Phospho-D-gluconate (R01737, EC 2.7.1.12). Catalysed by gluconokinase: T8T21_13840.
- D-Gluconic acid <=> 2-Keto-D-gluconic acid. D-Gluconic acid + FAD <=> 2-Keto-D-gluconic acid + FADH2 (R01741, EC 1.1.99.3). Catalysed by gluconate 2-dehydrogenase alpha chain: T8T21_02250; gluconate 2-dehydrogenase gamma chain: T8T21_02255.
- 2-Dehydro-3-deoxy-D-gluconate <=> (4S)-4,6-Dihydroxy-2,5-dioxohexanoate. 2-Dehydro-3-deoxy-D-gluconate + NAD+ <=> (4S)-4,6-Dihydroxy-2,5-dioxohexanoate + NADH + H+ (R01542, EC 1.1.1.127). Catalysed by 2-dehydro-3-deoxy-D-gluconate 5-dehydrogenase: kduD (T8T21_17080).
- L-Aspartate 4-semialdehyde <=> (2S,4S)-4-Hydroxy-2,3,4,5-tetrahydrodipicolinate. L-Aspartate 4-semialdehyde + Pyruvate <=> (2S,4S)-4-Hydroxy-2,3,4,5-tetrahydrodipicolinate + H2O (R10147, EC 4.3.3.7). Catalysed by 4-hydroxy-tetrahydrodipicolinate synthase: T8T21_01370, T8T21_04985, T8T21_09915, dapA (T8T21_10250).
- 5-Hydroxyectoine <=> (2S,3S)-2-Acetamido-3-hydroxy-4-aminobutyrate. 5-Hydroxyectoine + H2O <=> (2S,3S)-2-Acetamido-3-hydroxy-4-aminobutyrate (R13638, EC 3.5.4.44). Catalysed by ectoine hydrolase: T8T21_00495.
- 3-Hydroxypimeloyl-CoA <=> 3-Oxopimeloyl-CoA. 3-Hydroxypimeloyl-CoA + NAD+ <=> 3-Oxopimeloyl-CoA + NADH + H+ (R05305, EC 1.1.1.35). Catalysed by 3-hydroxyacyl-CoA dehydrogenase / enoyl-CoA hydratase / 3-hydroxybutyryl-CoA epimerase: T8T21_00090; 3-hydroxyacyl-CoA dehydrogenase: T8T21_01720, T8T21_05845.
- Xanthine <=> Urate. Xanthine + NAD+ + H2O <=> Urate + NADH + H+ (R02103, EC 1.17.1.4). Catalysed by xanthine dehydrogenase YagR molybdenum-binding subunit: T8T21_14815; xanthine dehydrogenase YagS FAD-binding subunit: T8T21_14810; xanthine dehydrogenase small subunit: xdhA (T8T21_09135), xdhA (T8T21_19000); xanthine dehydrogenase large subunit: xdhB (T8T21_09140), xdhB (T8T21_18995); xanthine dehydrogenase YagT iron-sulfur-binding subunit: T8T21_14805.
- 5-Hydroxyisourate <=> 5-Hydroxy-2-oxo-4-ureido-2,5-dihydro-1H-imidazole-5-carboxylate. 5-Hydroxyisourate + H2O <=> 5-Hydroxy-2-oxo-4-ureido-2,5-dihydro-1H-imidazole-5-carboxylate (R06601, EC 3.5.2.17). Catalysed by 5-hydroxyisourate hydrolase: uraH (T8T21_16595).
- (S)-Allantoin <=> Allantoate. (S)-Allantoin + H2O <=> Allantoate (R02425, EC 3.5.2.5). Catalysed by allantoinase: puuE (T8T21_16615).
- Urea <=> HCO3- + Ammonia. Urea + 2 H2O <=> HCO3- + 2 Ammonia (R13420, EC 3.5.1.5). Catalysed by urease subunit alpha: ureC (T8T21_18550); urease subunit beta: T8T21_18555; urease subunit gamma: T8T21_18565.
- Ammonia <=> L-Glutamine. ATP + L-Glutamate + Ammonia <=> ADP + Orthophosphate + L-Glutamine (R00253, EC 6.3.1.2). Catalysed by glutamine synthetase: glnA (T8T21_05260), T8T21_08845, T8T21_08855.
- (S)-Ureidoglycine <=> (S)-Ureidoglycolate. (S)-Ureidoglycine + H2O <=> (S)-Ureidoglycolate + Ammonia (R05554, EC 3.5.3.26). Catalysed by (S)-ureidoglycine aminohydrolase: T8T21_16620.
- (S)-Allantoin <=> (R)(-)-Allantoin (R03925, EC 5.1.99.3). Catalysed by allantoin racemase: T8T21_18655.
- 3'-Phosphoadenylyl sulfate <=> Adenylyl sulfate. 3'-Phosphoadenylyl sulfate + H2O <=> Adenylyl sulfate + Orthophosphate (R00508, EC 3.1.3.7). Catalysed by 3'(2'), 5'-bisphosphate nucleotidase: cysQ (T8T21_10850).
- O-Succinyl-L-homoserine + Hydrogen sulfide <=> L-Homocysteine + Succinate (R01288, EC 2.5.1.-). Catalysed by O-succinylhomoserine sulfhydrylase: metZ (T8T21_07530).
- 3-Oxoadipate <=> 3-Oxoadipyl-CoA. Succinyl-CoA + 3-Oxoadipate <=> Succinate + 3-Oxoadipyl-CoA (R02990, EC 2.8.3.6). Catalysed by 3-oxoadipate CoA-transferase, alpha subunit: T8T21_14920, T8T21_17965, T8T21_19465; 3-oxoadipate CoA-transferase, beta subunit: T8T21_14925, T8T21_17960.
- Anthranilate <=> Anthraniloyl-CoA. ATP + Anthranilate + CoA <=> AMP + Diphosphate + Anthraniloyl-CoA (R00982, EC 6.2.1.32). Catalysed by 2-aminobenzoate-CoA ligase: T8T21_01600.
- Anthraniloyl-CoA <=> 2-Amino-5-oxocyclohex-1-enecarbonyl-CoA. Anthraniloyl-CoA + Oxygen + 2 NADH + 2 H+ <=> 2-Amino-5-oxocyclohex-1-enecarbonyl-CoA + H2O + 2 NAD+ (R03998, EC 1.14.13.40). Catalysed by anthraniloyl-CoA monooxygenase: T8T21_01575.
- Anthraniloyl-CoA <=> 2-Amino-5-oxocyclohex-1-enecarbonyl-CoA. Anthraniloyl-CoA + Oxygen + 2 NADPH + 2 H+ <=> 2-Amino-5-oxocyclohex-1-enecarbonyl-CoA + H2O + 2 NADP+ (R03999, EC 1.14.13.40). Catalysed by anthraniloyl-CoA monooxygenase: T8T21_01575.
- Thiosulfate <=> Sulfite. Thiosulfate + Cyanide ion <=> Sulfite + Thiocyanate (R01931, EC 2.8.1.1). Catalysed by thiosulfate/3-mercaptopyruvate sulfurtransferase: sseA (T8T21_10260), T8T21_14745.
- D-Glucose 1-phosphate <=> UDP-glucose. UTP + D-Glucose 1-phosphate <=> Diphosphate + UDP-glucose (R00289, EC 2.7.7.9). Catalysed by UTP--glucose-1-phosphate uridylyltransferase: galU (T8T21_10835).
- UDP-glucose <=> UDP-glucuronate. UDP-glucose + H2O + 2 NAD+ <=> UDP-glucuronate + 2 NADH + 2 H+ (R00286, EC 1.1.1.22). Catalysed by UDPglucose 6-dehydrogenase: T8T21_20810.
- O-Phospho-L-serine <=> L-Serine. O-Phospho-L-serine + H2O <=> L-Serine + Orthophosphate (R00582, EC 3.1.3.3). Catalysed by phosphoserine phosphatase: serB (T8T21_11660).
- Ethanol <=> Acetaldehyde. Ethanol + NAD+ <=> Acetaldehyde + NADH + H+ (R00754, EC 1.1.1.1). Catalysed by S-(hydroxymethyl)glutathione dehydrogenase / alcohol dehydrogenase: T8T21_11835.
- D-Fructose 1-phosphate <=> Glycerone phosphate. D-Fructose 1-phosphate <=> Glycerone phosphate + D-Glyceraldehyde (R02568, EC 4.1.2.13). Catalysed by fructose-bisphosphate aldolase, class II: T8T21_16290; fructose-bisphosphate aldolase, class I: T8T21_02905.
- alpha-D-Glucose <=> beta-D-Glucose (R01602, EC 5.1.3.3). Catalysed by aldose 1-epimerase: T8T21_14200.
- beta-D-Glucose <=> D-Glucono-1,5-lactone. beta-D-Glucose + NAD+ <=> D-Glucono-1,5-lactone + NADH + H+ (R01520, EC 1.1.1.47). Catalysed by glucose 1-dehydrogenase: T8T21_18510.
- beta-D-Glucose <=> D-Glucono-1,5-lactone. beta-D-Glucose + NADP+ <=> D-Glucono-1,5-lactone + NADPH + H+ (R01521, EC 1.1.1.47). Catalysed by glucose 1-dehydrogenase: T8T21_18510.
- beta-D-Glucose <=> beta-D-Glucose 6-phosphate. ATP + beta-D-Glucose <=> ADP + beta-D-Glucose 6-phosphate (R01600, EC 2.7.1.2). Catalysed by glucokinase: T8T21_05050.
- alpha-D-Glucose <=> alpha-D-Glucose 6-phosphate. ATP + alpha-D-Glucose <=> ADP + alpha-D-Glucose 6-phosphate (R01786, EC 2.7.1.2). Catalysed by glucokinase: T8T21_05050.
- D-Glucose 1-phosphate <=> alpha-D-Glucose 6-phosphate (R00959, EC 5.4.2.2). Catalysed by phosphoglucomutase: T8T21_06035.
- myo-Inositol <=> 2,4,6/3,5-Pentahydroxycyclohexanone. myo-Inositol + NAD+ <=> 2,4,6/3,5-Pentahydroxycyclohexanone + NADH + H+ (R01183, EC 1.1.1.18). Catalysed by myo-inositol 2-dehydrogenase / D-chiro-inositol 1-dehydrogenase: iolG (T8T21_08915), T8T21_13870.
- 2,4,6/3,5-Pentahydroxycyclohexanone <=> 3D-3,5/4-Trihydroxycyclohexane-1,2-dione. 2,4,6/3,5-Pentahydroxycyclohexanone <=> 3D-3,5/4-Trihydroxycyclohexane-1,2-dione + H2O (R02782, EC 4.2.1.44). Catalysed by inosose dehydratase: T8T21_16315.
- 3D-3,5/4-Trihydroxycyclohexane-1,2-dione <=> 5-Deoxy-D-glucuronate. 3D-3,5/4-Trihydroxycyclohexane-1,2-dione + H2O <=> 5-Deoxy-D-glucuronate (R08603, EC 3.7.1.22). Catalysed by 3D-(3,5/4)-trihydroxycyclohexane-1,2-dione acylhydrolase (decyclizing): iolD (T8T21_16305).
- 5-Deoxy-D-glucuronate <=> 2-Deoxy-5-keto-D-gluconic acid (R08503, EC 5.3.1.30). Catalysed by 5-deoxy-glucuronate isomerase: iolB (T8T21_08910), T8T21_16295.
- 2-Deoxy-5-keto-D-gluconic acid <=> 2-Deoxy-5-keto-D-gluconic acid 6-phosphate. 2-Deoxy-5-keto-D-gluconic acid + ATP <=> 2-Deoxy-5-keto-D-gluconic acid 6-phosphate + ADP (R05661, EC 2.7.1.92). Catalysed by 5-dehydro-2-deoxygluconokinase: iolC (T8T21_16300).
- Pyridoxamine <=> Pyridoxal. Pyridoxamine + H2O + Oxygen <=> Pyridoxal + Ammonia + Hydrogen peroxide (R01710, EC 1.4.3.5). Catalysed by pyridoxamine 5'-phosphate oxidase: pdxH (T8T21_01320), T8T21_11785.
- Pyridoxine <=> Pyridoxal. Pyridoxine + Oxygen <=> Pyridoxal + Hydrogen peroxide (R01711, EC 1.4.3.5). Catalysed by pyridoxamine 5'-phosphate oxidase: pdxH, T8T21_11785.
- O-Phospho-L-homoserine <=> L-Threonine. O-Phospho-L-homoserine + H2O <=> L-Threonine + Orthophosphate (R01466, EC 4.2.3.1). Catalysed by threonine synthase: thrC (T8T21_07025).
- L-Threonine <=> Glycine. L-Threonine <=> Glycine + Acetaldehyde (R00751, EC 4.1.2.48). Catalysed by threonine aldolase: T8T21_13780.
- L-Homoserine <=> L-Aspartate 4-semialdehyde. L-Homoserine + NAD+ <=> L-Aspartate 4-semialdehyde + NADH + H+ (R01773, EC 1.1.1.3). Catalysed by homoserine dehydrogenase: T8T21_14010.
- L-Homoserine <=> L-Aspartate 4-semialdehyde. L-Homoserine + NADP+ <=> L-Aspartate 4-semialdehyde + NADPH + H+ (R01775, EC 1.1.1.3). Catalysed by homoserine dehydrogenase: T8T21_14010.
- L-Homoserine <=> O-Succinyl-L-homoserine. Succinyl-CoA + L-Homoserine <=> CoA + O-Succinyl-L-homoserine (R01777, EC 2.3.1.46). Catalysed by homoserine O-succinyltransferase/O-acetyltransferase: metA (T8T21_03670).
- N-Succinyl-LL-2,6-diaminoheptanedioate <=> LL-2,6-Diaminoheptanedioate. N-Succinyl-LL-2,6-diaminoheptanedioate + H2O <=> Succinate + LL-2,6-Diaminoheptanedioate (R02734, EC 3.5.1.18). Catalysed by succinyl-diaminopimelate desuccinylase: dapE (T8T21_11605).
- LL-2,6-Diaminoheptanedioate <=> meso-2,6-Diaminoheptanedioate (R02735, EC 5.1.1.7). Catalysed by diaminopimelate epimerase: dapF (T8T21_10580).
- meso-2,6-Diaminoheptanedioate <=> L-Lysine. meso-2,6-Diaminoheptanedioate <=> L-Lysine + CO2 (R00451, EC 4.1.1.20). Catalysed by diaminopimelate decarboxylase: lysA (T8T21_13070).
- 2-Carboxy-2,5-dihydro-5-oxofuran-2-acetate <=> 3-Carboxy-cis,cis-muconate (R03307, EC 5.5.1.2). Catalysed by 3-carboxy-cis,cis-muconate cycloisomerase: T8T21_16770, T8T21_19455.
- 2-Carboxy-2,5-dihydro-5-oxofuran-2-acetate <=> 2-Oxo-2,3-dihydrofuran-5-acetate. 2-Carboxy-2,5-dihydro-5-oxofuran-2-acetate <=> 2-Oxo-2,3-dihydrofuran-5-acetate + CO2 (R03470, EC 4.1.1.44). Catalysed by 4-carboxymuconolactone decarboxylase: T8T21_06310, pcaC (T8T21_16745), pcaC (T8T21_19430).
- 3-Hydroxy-3-(4-methylpent-3-en-1-yl)glutaryl-CoA <=> 7-Methyl-3-oxo-6-octenoyl-CoA. 3-Hydroxy-3-(4-methylpent-3-en-1-yl)glutaryl-CoA <=> 7-Methyl-3-oxo-6-octenoyl-CoA + Acetate (R08090, EC 4.1.3.4). Catalysed by hydroxymethylglutaryl-CoA lyase: T8T21_14320.
- (2E)-5-Methylhexa-2,4-dienoyl-CoA <=> 3-Hydroxy-5-methylhex-4-enoyl-CoA. (2E)-5-Methylhexa-2,4-dienoyl-CoA + H2O <=> 3-Hydroxy-5-methylhex-4-enoyl-CoA (R08093, EC 4.2.1.17). Catalysed by 3-hydroxyacyl-CoA dehydrogenase / enoyl-CoA hydratase / 3-hydroxybutyryl-CoA epimerase: T8T21_00090.
- 3-Hydroxy-5-methylhex-4-enoyl-CoA <=> 5-Methyl-3-oxo-4-hexenoyl-CoA. 3-Hydroxy-5-methylhex-4-enoyl-CoA + NAD+ <=> 5-Methyl-3-oxo-4-hexenoyl-CoA + NADH + H+ (R08094, EC 1.1.1.35). Catalysed by 3-hydroxyacyl-CoA dehydrogenase / enoyl-CoA hydratase / 3-hydroxybutyryl-CoA epimerase: T8T21_00090.
- O-Phospho-L-serine <=> 3-Phosphonooxypyruvate. O-Phospho-L-serine + 2-Oxoglutarate <=> 3-Phosphonooxypyruvate + L-Glutamate (R04173, EC 2.6.1.52). Catalysed by phosphoserine aminotransferase: T8T21_11665.
- 2,3,4,5-Tetrahydrodipicolinate <=> (2S,4S)-4-Hydroxy-2,3,4,5-tetrahydrodipicolinate. 2,3,4,5-Tetrahydrodipicolinate + NAD+ + H2O <=> (2S,4S)-4-Hydroxy-2,3,4,5-tetrahydrodipicolinate + NADH + H+ (R04198, EC 1.17.1.8). Catalysed by 4-hydroxy-tetrahydrodipicolinate reductase: dapB (T8T21_11990).
- 2,3,4,5-Tetrahydrodipicolinate <=> (2S,4S)-4-Hydroxy-2,3,4,5-tetrahydrodipicolinate. 2,3,4,5-Tetrahydrodipicolinate + NADP+ + H2O <=> (2S,4S)-4-Hydroxy-2,3,4,5-tetrahydrodipicolinate + NADPH + H+ (R04199, EC 1.17.1.8). Catalysed by 4-hydroxy-tetrahydrodipicolinate reductase: dapB.
- 3-Chloro-cis,cis-muconate <=> Protoanemonin. 3-Chloro-cis,cis-muconate <=> Protoanemonin + Hydrochloric acid + CO2 (R05390, EC 5.5.1.1). Catalysed by muconate cycloisomerase: T8T21_16905.
- Protoanemonin <=> cis-Acetylacrylate. Protoanemonin + H2O <=> cis-Acetylacrylate (R05510, EC 3.1.1.45). Catalysed by carboxymethylenebutenolidase: yghX (T8T21_17635).
- 2,3,4,5-Tetrahydrodipicolinate <=> N-Succinyl-2-L-amino-6-oxoheptanedioate. Succinyl-CoA + 2,3,4,5-Tetrahydrodipicolinate + H2O <=> CoA + N-Succinyl-2-L-amino-6-oxoheptanedioate (R04365, EC 2.3.1.117). Catalysed by 2,3,4,5-tetrahydropyridine-2,6-dicarboxylate N-succinyltransferase: dapD (T8T21_11625).
- N-Succinyl-LL-2,6-diaminoheptanedioate <=> N-Succinyl-2-L-amino-6-oxoheptanedioate. N-Succinyl-LL-2,6-diaminoheptanedioate + 2-Oxoglutarate <=> N-Succinyl-2-L-amino-6-oxoheptanedioate + L-Glutamate (R04475, EC 2.6.1.17). Catalysed by acetylornithine/N-succinyldiaminopimelate aminotransferase: T8T21_15755.
- cis-4-Carboxymethylenebut-2-en-4-olide <=> 2-Maleylacetate. cis-4-Carboxymethylenebut-2-en-4-olide + H2O <=> 2-Maleylacetate (R03893, EC 3.1.1.45). Catalysed by carboxymethylenebutenolidase: yghX.
- 3-Sulfocatechol <=> 2-Hydroxymuconate. 3-Sulfocatechol + Oxygen + H2O <=> 2-Hydroxymuconate + Sulfite (R07795, EC 1.13.11.2). Catalysed by catechol 2,3-dioxygenase: T8T21_18680.
- Ethanol <=> Acetaldehyde. Ethanol + 2 Ferricytochrome c <=> 2 Ferrocytochrome c + Acetaldehyde + 2 H+ (R05198, EC 1.1.2.8). Catalysed by alcohol dehydrogenase (cytochrome c): T8T21_02320.
- 2-Chloroethanol <=> Chloroacetaldehyde. 2-Chloroethanol + 2 Ferricytochrome c <=> Chloroacetaldehyde + 2 Ferrocytochrome c + 2 H+ (R05285, EC 1.1.2.8). Catalysed by alcohol dehydrogenase (cytochrome c): T8T21_02320.
- Chloroacetaldehyde <=> Chloroacetic acid. Chloroacetaldehyde + NAD+ + H2O <=> Chloroacetic acid + NADH + H+ (R05286, EC 1.2.1.3). Catalysed by aldehyde dehydrogenase (NAD+): T8T21_02615, T8T21_12220, T8T21_14180.
- Chloroacetic acid <=> Glycolate. Chloroacetic acid + H2O <=> Glycolate + Hydrochloric acid (R05287, EC 3.8.1.2). Catalysed by 2-haloacid dehalogenase: T8T21_15520.
- 4-Methylmuconolactone <=> 3-Methyl-cis,cis-hexadienedioate (R05300, EC 5.5.1.1). Catalysed by muconate cycloisomerase: T8T21_16905.
- trans-3-Chloro-2-propene-1-ol <=> trans-3-Chloroallyl aldehyde. trans-3-Chloro-2-propene-1-ol + NAD+ <=> trans-3-Chloroallyl aldehyde + NADH + H+ (R05233, EC 1.1.1.1). Catalysed by S-(hydroxymethyl)glutathione dehydrogenase / alcohol dehydrogenase: T8T21_11835.
- trans-3-Chloroallyl aldehyde <=> trans-3-Chloroacrylic acid. trans-3-Chloroallyl aldehyde + H2O <=> trans-3-Chloroacrylic acid + 2 H+ (R05237, EC 1.2.1.3). Catalysed by aldehyde dehydrogenase (NAD+): T8T21_02615, T8T21_12220, T8T21_14180.
- cis-3-Chloro-2-propene-1-ol <=> cis-3-Chloroallyl aldehyde. cis-3-Chloro-2-propene-1-ol + NAD+ <=> cis-3-Chloroallyl aldehyde + NADH + H+ (R05234, EC 1.1.1.1). Catalysed by S-(hydroxymethyl)glutathione dehydrogenase / alcohol dehydrogenase: T8T21_11835.
- cis-3-Chloroallyl aldehyde <=> cis-3-Chloroacrylic acid. cis-3-Chloroallyl aldehyde + H2O <=> cis-3-Chloroacrylic acid + 2 H+ (R05238, EC 1.2.1.3). Catalysed by aldehyde dehydrogenase (NAD+): T8T21_02615, T8T21_12220, T8T21_14180.
- 4-Hydroxyphthalate <=> 3-Hydroxybenzoate. 4-Hydroxyphthalate <=> 3-Hydroxybenzoate + CO2 (R05375, EC 4.1.1.55). Catalysed by 4,5-dihydroxyphthalate decarboxylase: T8T21_20005.
- 3-Vinylcatechol <=> 2-Hydroxy-6-oxoocta-2,4,7-trienoate. 3-Vinylcatechol + Oxygen <=> 2-Hydroxy-6-oxoocta-2,4,7-trienoate (R05404, EC 1.13.11.2). Catalysed by catechol 2,3-dioxygenase: T8T21_18680.
- Phenylpropanoate <=> cis-3-(Carboxy-ethyl)-3,5-cyclo-hexadiene-1,2-diol. Phenylpropanoate + Oxygen + NADH + H+ <=> cis-3-(Carboxy-ethyl)-3,5-cyclo-hexadiene-1,2-diol + NAD+ (R06782, EC 1.14.12.19). Catalysed by 3-phenylpropionate/trans-cinnamate dioxygenase ferredoxin reductase component: T8T21_10345.
- 4-Chlorocatechol <=> 3-Chloro-cis,cis-muconate. 4-Chlorocatechol + Oxygen <=> 3-Chloro-cis,cis-muconate (R04258, EC 1.13.11.1). Catalysed by catechol 1,2-dioxygenase: T8T21_16960.
- 4-Chlorocatechol <=> 5-Chloro-2-hydroxymuconic semialdehyde. 4-Chlorocatechol + Oxygen <=> 5-Chloro-2-hydroxymuconic semialdehyde (R05406, EC 1.13.11.2). Catalysed by catechol 2,3-dioxygenase: T8T21_18680.
- cis-2-Chloro-4-carboxymethylenebut-2-en-1,4-olide <=> 2-Chloromaleylacetate. cis-2-Chloro-4-carboxymethylenebut-2-en-1,4-olide + H2O <=> 2-Chloromaleylacetate (R05511, EC 3.1.1.45). Catalysed by carboxymethylenebutenolidase: yghX.
- trans-4-Carboxymethylenebut-2-en-4-olide <=> 2-Maleylacetate. trans-4-Carboxymethylenebut-2-en-4-olide + H2O <=> 2-Maleylacetate (R06838, EC 3.1.1.45). Catalysed by carboxymethylenebutenolidase: yghX.
- Urea-1-carboxylate <=> CO2. Urea-1-carboxylate + H2O <=> 2 CO2 + 2 Ammonia (R00005, EC 3.5.1.54). Catalysed by allophanate hydrolase: T8T21_09050.
- D-Mannonate <=> 2-Dehydro-3-deoxy-D-gluconate. D-Mannonate <=> 2-Dehydro-3-deoxy-D-gluconate + H2O (R05606, EC 4.2.1.8). Catalysed by mannonate dehydratase: uxuA (T8T21_18950); mannonate dehydratase: manD (T8T21_17065).
- 2,5-Dichloro-carboxymethylenebut-2-en-4-olide <=> 2,5-Dichloro-4-oxohex-2-enedioate. 2,5-Dichloro-carboxymethylenebut-2-en-4-olide + H2O <=> 2,5-Dichloro-4-oxohex-2-enedioate (R06835, EC 3.1.1.45). Catalysed by carboxymethylenebutenolidase: yghX.
- 1-Hydroxymethylnaphthalene <=> 1-Naphthaldehyde. 1-Hydroxymethylnaphthalene + NAD+ <=> 1-Naphthaldehyde + NADH + H+ (R06917, EC 1.1.1.1). Catalysed by S-(hydroxymethyl)glutathione dehydrogenase / alcohol dehydrogenase: T8T21_11835.
- (2-Naphthyl)methanol <=> 2-Naphthaldehyde. (2-Naphthyl)methanol + NAD+ <=> 2-Naphthaldehyde + NADH + H+ (R06927, EC 1.1.1.1). Catalysed by S-(hydroxymethyl)glutathione dehydrogenase / alcohol dehydrogenase: T8T21_11835.
- Trinitrotoluene <=> 4-Hydroxylamino-2,6-dinitrotoluene. Trinitrotoluene + 2 NADPH + 2 H+ <=> 4-Hydroxylamino-2,6-dinitrotoluene + 2 NADP+ + H2O (R08014, EC 1.-.-.-). Catalysed by N-ethylmaleimide reductase: T8T21_00910.
- Trinitrotoluene <=> 4-Hydroxylamino-2,6-dinitrotoluene. Trinitrotoluene + 2 NADH + 2 H+ <=> 4-Hydroxylamino-2,6-dinitrotoluene + 2 NAD+ + H2O (R08017, EC 1.-.-.-). Catalysed by N-ethylmaleimide reductase: T8T21_00910.
- Trinitrotoluene <=> 2-Hydroxylamino-4,6-dinitrotoluene. Trinitrotoluene + 2 NADH + 2 H+ <=> 2-Hydroxylamino-4,6-dinitrotoluene + 2 NAD+ + H2O (R08042, EC 1.-.-.-). Catalysed by N-ethylmaleimide reductase: T8T21_00910.
- 2-Fluorobenzoate <=> 2-Fluorocyclohexadiene-cis,cis-1,2-diol-1-carboxylate. 2-Fluorobenzoate + NADH + H+ + Oxygen <=> 2-Fluorocyclohexadiene-cis,cis-1,2-diol-1-carboxylate + NAD+ (R08100, EC 1.14.12.10). Catalysed by benzoate/toluate 1,2-dioxygenase subunit alpha: benA; benzoate/toluate 1,2-dioxygenase subunit beta: benB; benzoate/toluate 1,2-dioxygenase reductase component: benC.
- 2-Fluorobenzoate <=> 6-Fluorocyclohexadiene-cis,cis-1,2-diol-1-carboxylate. 2-Fluorobenzoate + NADH + H+ + Oxygen <=> 6-Fluorocyclohexadiene-cis,cis-1,2-diol-1-carboxylate + NAD+ (R08101, EC 1.14.12.10). Catalysed by benzoate/toluate 1,2-dioxygenase subunit alpha: benA; benzoate/toluate 1,2-dioxygenase subunit beta: benB; benzoate/toluate 1,2-dioxygenase reductase component: benC.
- 3-Fluorocatechol <=> 2-Fluoro-cis,cis-muconate. 3-Fluorocatechol + Oxygen <=> 2-Fluoro-cis,cis-muconate (R08114, EC 1.13.11.1). Catalysed by catechol 1,2-dioxygenase: T8T21_16960.
- 5-Fluoromuconolactone <=> 2-Maleylacetate. 5-Fluoromuconolactone + H2O <=> 2-Maleylacetate + Hydrofluoric acid (R08120, EC 3.1.1.45). Catalysed by carboxymethylenebutenolidase: yghX.
- 4-Fluorocatechol <=> 3-Fluoro-cis,cis-muconate. 4-Fluorocatechol + Oxygen <=> 3-Fluoro-cis,cis-muconate (R08115, EC 1.13.11.1). Catalysed by catechol 1,2-dioxygenase: T8T21_16960.
- 3-Fluoro-cis,cis-muconate <=> 4-Fluoromuconolactone (R08116, EC 5.5.1.1). Catalysed by muconate cycloisomerase: T8T21_16905.
- 4-Fluoromuconolactone <=> 2-Maleylacetate. 4-Fluoromuconolactone + H2O <=> 2-Maleylacetate + Hydrofluoric acid (R08121, EC 3.1.1.45). Catalysed by carboxymethylenebutenolidase: yghX.
- 3-Fluorobenzoate <=> 3-Fluorocyclohexadiene-cis,cis-1,2-diol-1-carboxylate. 3-Fluorobenzoate + NADH + Oxygen + H+ <=> 3-Fluorocyclohexadiene-cis,cis-1,2-diol-1-carboxylate + NAD+ (R08108, EC 1.14.12.10). Catalysed by benzoate/toluate 1,2-dioxygenase subunit alpha: benA; benzoate/toluate 1,2-dioxygenase subunit beta: benB; benzoate/toluate 1,2-dioxygenase reductase component: benC.
- 3-Fluorocyclohexadiene-cis,cis-1,2-diol-1-carboxylate <=> 3-Fluorocatechol. 3-Fluorocyclohexadiene-cis,cis-1,2-diol-1-carboxylate + NAD+ <=> 3-Fluorocatechol + NADH + CO2 + H+ (R08111, EC 1.3.1.25). Catalysed by dihydroxycyclohexadiene carboxylate dehydrogenase: benD.
- 3-Fluorobenzoate <=> 5-Fluorocyclohexadiene-cis,cis-1,2-diol-1-carboxylate. 3-Fluorobenzoate + NADH + H+ + Oxygen <=> 5-Fluorocyclohexadiene-cis,cis-1,2-diol-1-carboxylate + NAD+ (R08109, EC 1.14.12.10). Catalysed by benzoate/toluate 1,2-dioxygenase subunit alpha: benA; benzoate/toluate 1,2-dioxygenase subunit beta: benB; benzoate/toluate 1,2-dioxygenase reductase component: benC.
- 5-Fluorocyclohexadiene-cis,cis-1,2-diol-1-carboxylate <=> 4-Fluorocatechol. 5-Fluorocyclohexadiene-cis,cis-1,2-diol-1-carboxylate + NAD+ <=> 4-Fluorocatechol + NADH + CO2 + H+ (R08112, EC 1.3.1.25). Catalysed by dihydroxycyclohexadiene carboxylate dehydrogenase: benD.
- 4-Fluorobenzoate <=> 4-Fluorocyclohexadiene-cis,cis-1,2-diol-1-carboxylate. 4-Fluorobenzoate + NADH + H+ + Oxygen <=> 4-Fluorocyclohexadiene-cis,cis-1,2-diol-1-carboxylate + NAD+ (R08110, EC 1.14.12.10). Catalysed by benzoate/toluate 1,2-dioxygenase subunit alpha: benA; benzoate/toluate 1,2-dioxygenase subunit beta: benB; benzoate/toluate 1,2-dioxygenase reductase component: benC.
- 4-Fluorocyclohexadiene-cis,cis-1,2-diol-1-carboxylate <=> 4-Fluorocatechol. 4-Fluorocyclohexadiene-cis,cis-1,2-diol-1-carboxylate + NAD+ <=> 4-Fluorocatechol + NADH + CO2 + H+ (R08113, EC 1.3.1.25). Catalysed by dihydroxycyclohexadiene carboxylate dehydrogenase: benD.
- L-Fucose <=> L-Fucono-1,5-lactone. L-Fucose + NAD+ <=> L-Fucono-1,5-lactone + NADH + H+ (R08926, EC 1.1.1.122). Catalysed by D-threo-aldose 1-dehydrogenase: T8T21_09070.
- Tetrachlorocatechol <=> Tetrachloro-cis,cis-muconate. Tetrachlorocatechol + Oxygen <=> Tetrachloro-cis,cis-muconate (R09134, EC 1.13.11.1). Catalysed by catechol 1,2-dioxygenase: T8T21_16960.
- 2,3,5-Trichlorodienelactone <=> 2,3,5-Trichloromaleylacetate. 2,3,5-Trichlorodienelactone + H2O <=> 2,3,5-Trichloromaleylacetate (R09136, EC 3.1.1.45). Catalysed by carboxymethylenebutenolidase: yghX.
- 3-Chloro-2-methyldienelactone <=> 3-Chloro-2-methylmaleylacetate. 3-Chloro-2-methyldienelactone + H2O <=> 3-Chloro-2-methylmaleylacetate (R09220, EC 3.1.1.45). Catalysed by carboxymethylenebutenolidase: yghX.
- 2-Chloro-5-methyl-cis-dienelactone <=> 2-Chloro-5-methylmaleylacetate. 2-Chloro-5-methyl-cis-dienelactone + H2O <=> 2-Chloro-5-methylmaleylacetate (R09222, EC 3.1.1.45). Catalysed by carboxymethylenebutenolidase: yghX.
- D-erythro-3-Hydroxyaspartate <=> Glyoxylate + Glycine. D-erythro-3-Hydroxyaspartate <=> Glycine + Glyoxylate (R09718, EC 4.1.3.41). Catalysed by 3-hydroxy-D-aspartate aldolase: T8T21_18630.
- 1D-chiro-Inositol <=> 1-Keto-D-chiro-inositol. 1D-chiro-Inositol + NAD+ <=> 1-Keto-D-chiro-inositol + NADH + H+ (R09951, EC 1.1.1.369). Catalysed by myo-inositol 2-dehydrogenase / D-chiro-inositol 1-dehydrogenase: iolG, T8T21_13870.

[Other genes on the map]
- T8T21_08025: 2Fe-2S iron-sulfur cluster-binding protein [K04755]
- T8T21_17005: cupin domain-containing protein [K26933; EC 4.2.99.25]
- T8T21_16760: 3-keto-5-aminohexanoate cleavage protein [K27848; EC 2.3.1.318]
- T8T21_19445: 3-keto-5-aminohexanoate cleavage protein [K27848; EC 2.3.1.318]

Name of this pathway: Microbial metabolism in diverse environments - Limimaricola variabilis
KEGG pathway lvr01120

[Modules complete in this genome]
- Pentose phosphate pathway (Pentose phosphate cycle) (M00004)
- Pentose phosphate pathway, oxidative phase, glucose-6P => ribulose-5P (M00006)
- Pentose phosphate pathway, non-oxidative phase, fructose-6P => ribose-5P (M00007)
- Entner-Doudoroff pathway, glucose-6P => glyceraldehyde-3P + pyruvate (M00008)
- Assimilatory nitrate reduction, nitrate => ammonia (M00531)
- Benzoate degradation, benzoate => catechol / methylbenzoate => methylcatechol (M00551)
- Sulfur oxidation, SOX system, thiosulfate => sulfate (M00595)
- Phthalate degradation, phthalate => protocatechuate (M00623)
- CAM (Crassulacean acid metabolism), light (M00169)

[Related pathways]
- Glycolysis / Gluconeogenesis; Citrate cycle (TCA cycle); Pentose phosphate pathway; Fructose and mannose metabolism; Ascorbate and aldarate metabolism; Purine metabolism; Glycine, serine and threonine metabolism; Lysine biosynthesis; Lysine degradation; Tyrosine metabolism; Phenylalanine metabolism; Chlorocyclohexane and chlorobenzene degradation; Benzoate degradation; Fluorobenzoate degradation; Inositol phosphate metabolism; Pyruvate metabolism; Xylene degradation; Toluene degradation; Polycyclic aromatic hydrocarbon degradation; Chloroalkane and chloroalkene degradation; Naphthalene degradation; Aminobenzoate degradation; Glyoxylate and dicarboxylate metabolism; Nitrotoluene degradation; Styrene degradation; Methane metabolism; Carbon fixation by Calvin cycle; Other carbon fixation pathways; Vitamin B6 metabolism; Nicotinate and nicotinamide metabolism; Atrazine degradation; Pinene, camphor and geraniol degradation; Nitrogen metabolism; Sulfur metabolism; Caprolactam degradation
